AGORA2 Rhodococcus equi ATCC 33707: Pyruvate metabolism
Organism: Rhodococcus equi ATCC 33707
20 reactions and 42 genes.

1. aldehyde dehydrogenase (aminoacetaldehyde, nad[c]) (AACGLYDH), EC 1.2.1.3
   Aminoacetaldehyde + H2O + NAD+ <-> Glycine + 2 H+ + NADH  (cytosol)
   Genes: g.26854.CDS.2674 or g.26854.CDS.2742 or g.26854.CDS.610 or g.26854.CDS.3176 or g.26854.CDS.447 or g.26854.CDS.1934 or g.26854.CDS.4473 or g.26854.CDS.3409 or g.26854.CDS.4624 or g.26854.CDS.2393

2. 2-Oxogluterate synthase (AKGS), EC 1.2.4.2, 1.8.1.4, 2.3.1.61
   CO2 + NADH + Succinyl-CoA -> 2-Oxoglutarate + CoA + NAD+  (cytosol)
   Genes: 525370.3.peg.3804

3. alcohol dehydrogenase (glycerol) (ALCD19), EC 1.1.1.1
   D-Glyceraldehyde + H+ + NADH <-> Glycerol + NAD+  (cytosol)
   Genes: g.26854.CDS.2649 or g.26854.CDS.2642 or g.26854.CDS.4605 or g.26854.CDS.3897 or g.26854.CDS.2554 or g.26854.CDS.2899 or g.26854.CDS.3496 or g.26854.CDS.2682 or g.26854.CDS.25 or g.26854.CDS.2966 or g.26854.CDS.3812 or g.26854.CDS.1401 or g.26854.CDS.646 or g.26854.CDS.2771 or g.26854.CDS.800 or g.26854.CDS.1867

4. alcohol dehydrogenase (butanol) (ALCD4), EC 1.1.1.-
   butanol + NAD+ <-> Butanal + H+ + NADH  (cytosol)

5. Lactaldehyde Dehydrogenase (LCADi), EC 1.2.1.22
   H2O + (S)-lactaldehyde + NAD+ -> 2 H+ + L-lactate + NADH  (cytosol)
   Genes: g.26854.CDS.3344

6. S lactate acetaldehyde lyase formate forming (LACL)
   L-lactate -> Acetaldehyde + Formate  (cytosol)
   Genes: g.26854.CDS.1298

7. acetaldehyde dehydrogenase (acetylating) (ACALD), EC 1.2.1.10
   Acetaldehyde + CoA + NAD+ <-> Acetyl-CoA + H+ + NADH  (cytosol)

8. Acetyl-CoA:carbon-dioxide ligase (ADP-forming) (ACCOACL), EC 6.4.1.2
   Acetyl-CoA + Carboxybiotin-carboxyl-carrier protein -> Holocarboxylase (biotin covalent bound to Lys residue of apoC) + Malonyl-CoA  (cytosol)
   Genes: (g.26854.CDS.3810) and (g.26854.CDS.3810)

9. phosphotransacetylase (PTAr), EC 2.3.1.8
   Acetyl-CoA + phosphate <-> Acetyl phosphate + CoA  (cytosol)
   Genes: g.26854.CDS.1464

10. acetate kinase (ACKr), EC 2.7.2.1
   Acetate + ATP <-> Acetyl phosphate + ADP  (cytosol)
   Genes: g.26854.CDS.1552

11. acylphosphatase (2) (ACYP_2), EC 3.6.1.7
   Acetyl phosphate + H2O -> Acetate + H+ + phosphate  (cytosol)
   Genes: g.26854.CDS.3041

12. L-Lactate dehydrogenase, irreversible (L_LACD)
   2 Ferricytochrome c + L-lactate -> 2 Ferrocytochrome C + 2 H+ + Pyruvate  (cytosol)
   Genes: g.26854.CDS.2210 or g.26854.CDS.530

13. pyruvate oxidase (POX), EC 1.2.2.2
   H2O + Pyruvate + Ubiquinone-8 -> Acetate + CO2 + Ubiquinol-8  (cytosol)
   Genes: g.26854.CDS.998

14. pyruvate decarboxylase (PYRDC), EC 4.1.1.1
   H+ + Pyruvate -> Acetaldehyde + CO2  (cytosol)
   Genes: ((g.26854.CDS.3587)) or ((g.26854.CDS.3587))

15. L-Lactate dehydrogenase (ubiquinone) (L_LACD2), EC 1.1.2.3
   L-lactate + Ubiquinone-8 -> Pyruvate + Ubiquinol-8  (cytosol)
   Genes: g.26854.CDS.2210 or g.26854.CDS.530

16. L-Lactate dehydrogenase (menaquinone) (L_LACD3), EC 1.1.2.3
   L-lactate + Menaquinone 8 -> Menaquinol 8 + Pyruvate  (cytosol)
   Genes: g.26854.CDS.2210 or g.26854.CDS.530

17. Malic Enzyme (NADP) (ME2), EC 1.1.1.40
   L-malate + NADP+ -> CO2 + NADPH + Pyruvate  (cytosol)
   Genes: g.26854.CDS.3007

18. phosphoenolpyruvate carboxylase (PPC), EC 4.1.1.31
   CO2 + H2O + Phosphoenolpyruvate -> H+ + Oxaloacetate + phosphate  (cytosol)
   Genes: g.26854.CDS.4178

19. Hydroxyacylglutathione Hydrolase (GLYOX), EC 3.1.2.6
   H2O + (R)-S-lactoylglutathionate(1-) -> Reduced glutathione + H+ + D-lactate  (cytosol)
   Genes: g.26854.CDS.588

20. Lactoylglutathione Lyase (LGTHL), EC 4.4.1.5
   Reduced glutathione + methylglyoxal -> (R)-S-lactoylglutathionate(1-)  (cytosol)
   Genes: g.26854.CDS.2286 or g.26854.CDS.722

Genes: g.26854.CDS.2674, g.26854.CDS.2742, g.26854.CDS.610, g.26854.CDS.3176, g.26854.CDS.447, g.26854.CDS.1934, g.26854.CDS.4473, g.26854.CDS.3409, g.26854.CDS.4624, g.26854.CDS.2393, g.26854.CDS.3810, g.26854.CDS.1552, g.26854.CDS.3041, 525370.3.peg.3804, g.26854.CDS.2649, g.26854.CDS.2642, g.26854.CDS.4605, g.26854.CDS.3897, g.26854.CDS.2554, g.26854.CDS.2899, g.26854.CDS.3496, g.26854.CDS.2682, g.26854.CDS.25, g.26854.CDS.2966, g.26854.CDS.3812, g.26854.CDS.1401, g.26854.CDS.646, g.26854.CDS.2771, g.26854.CDS.800, g.26854.CDS.1867, g.26854.CDS.588, g.26854.CDS.1298, g.26854.CDS.3344, g.26854.CDS.2286, g.26854.CDS.722, g.26854.CDS.2210, g.26854.CDS.530, g.26854.CDS.3007, g.26854.CDS.998, g.26854.CDS.4178, g.26854.CDS.1464, g.26854.CDS.3587